fatty acid beta-oxidation I in an organism or community that the file does not name
Subsystem of E_rectale_ATCC33656 (cumbof/muODE), a genome-scale metabolic model of an organism or community that the file does not name. It holds 60 reactions and 3 genes.

reaction | equation | compartment | EC | gene rule | PMID
Succinyl-CoA:acetyl-CoA C-acyltransferase | CoA + 3-Oxoadipyl-CoA → Acetyl-CoA + Succinyl-CoA | cytosol | 2.3.1.16, 2.3.1.9 | NC_012781_1_636 | -
acetyl-CoA:propanoyl-CoA 2-C-acetyltransferase | Acetyl-CoA + Propionyl-CoA ⇌ CoA + 2-Methylacetoacetyl-CoA | cytosol | 2.3.1.16, 2.3.1.9 | NC_012781_1_636 | -
butanoyl-CoA:acetyl-CoA C-butanoyltransferase | Acetyl-CoA + Butyryl-CoA ⇌ CoA + 3-Oxohexanoyl-CoA | cytosol | 2.3.1.16, 2.3.1.9 | NC_012781_1_636 | -
(S)-Hydroxyhexanoyl-CoA:NAD+ oxidoreductase | NAD + (S)-Hydroxyhexanoyl-CoA ⇌ H+ + NADH + 3-Oxohexanoyl-CoA | cytosol | 1.1.1.35 | NC_012781_1_637 | -
Octanoyl-CoA:acetyl-CoA C-acyltransferase | Acetyl-CoA + Octanoyl-CoA ⇌ CoA + 3-Oxodecanoyl-CoA | cytosol | 2.3.1.16, 2.3.1.9 | NC_012781_1_636 | -
(S)-Hydroxydecanoyl-CoA:NAD+ oxidoreductase | NAD + (S)-Hydroxydecanoyl-CoA ⇌ H+ + NADH + 3-Oxodecanoyl-CoA | cytosol | 1.1.1.35 | NC_012781_1_637 | -
myristoyl-CoA:acetylCoA C-myristoyltransferase | Acetyl-CoA + Myristoyl-CoA ⇌ CoA + 3-Oxopalmitoyl-CoA | cytosol | 2.3.1.16, 2.3.1.9 | NC_012781_1_636 | -
(S)-3-Hydroxyhexadecanoyl-CoA:NAD+ oxidoreductase | NAD + (S)-3-Hydroxyhexadecanoyl-CoA ⇌ H+ + NADH + 3-Oxopalmitoyl-CoA | cytosol | 1.1.1.35 | NC_012781_1_637 | -
Decanoyl-CoA:acetyl-CoA C-acyltransferase | Acetyl-CoA + Decanoyl-CoA ⇌ CoA + 3-Oxododecanoyl-CoA | cytosol | 2.3.1.16, 2.3.1.9 | NC_012781_1_636 | -
(S)-3-Hydroxydodecanoyl-CoA:NAD+ oxidoreductase | NAD + (S)-3-Hydroxydodecanoyl-CoA ⇌ H+ + NADH + 3-Oxododecanoyl-CoA | cytosol | 1.1.1.35 | NC_012781_1_637 | -
Hexanoyl-CoA:acetyl-CoA C-acyltransferase | Acetyl-CoA + Hexanoyl-CoA ⇌ CoA + 3-Oxooctanoyl-CoA | cytosol | 2.3.1.16, 2.3.1.9 | NC_012781_1_636 | -
(S)-Hydroxyoctanoyl-CoA:NAD+ oxidoreductase | NAD + (S)-Hydroxyoctanoyl-CoA ⇌ H+ + NADH + 3-Oxooctanoyl-CoA | cytosol | 1.1.1.35 | NC_012781_1_637 | -
rxn03796 | CoA + Benzoyl acetyl-CoA ⇌ H+ + Acetyl-CoA + Benzoyl-CoA | cytosol | 2.3.1.16, 2.3.1.9 | NC_012781_1_636 | -
Acyl-CoA:acetyl-CoA C-acyltransferase | Acetyl-CoA + Acyl-CoA ⇌ CoA + 3-Oxoacyl-CoA | cytosol | 2.3.1.16, 2.3.1.9 | NC_012781_1_636 | -
(3S)-3-Hydroxyacyl-CoA:NAD+ oxidoreductase | NAD + (S)-3-Hydroxyacyl-CoA ⇌ H+ + NADH + 3-Oxoacyl-CoA | cytosol | 1.1.1.35 | NC_012781_1_637 | -
Lauroyl-CoA:acetyl-CoA C-acyltransferase | Acetyl-CoA + Lauroyl-CoA ⇌ CoA + 3-Oxotetradecanoyl-CoA | cytosol | 2.3.1.16, 2.3.1.9 | NC_012781_1_636 | -
(S)-3-Hydroxytetradecanoyl-CoA:NAD+ oxidoreductase | H+ + NADH + 3-Oxotetradecanoyl-CoA → NAD + (S)-3-Hydroxytetradecanoyl-CoA | cytosol | 1.1.1.35 | NC_012781_1_637 | -
(S)-3-Hydroxytetradecanoyl-CoA hydro-lyase | (S)-3-Hydroxytetradecanoyl-CoA ⇌ H2O + (2E)-Tetradecenoyl-CoA | cytosol | 4.2.1.74 | NC_012781_1_876 | -
rxn07681 | Acetyl-CoA + OPC6-CoA ⇌ CoA + 3-Oxo-OPC8-CoA | cytosol | 2.3.1.16, 2.3.1.9 | NC_012781_1_636 | -
rxn07680 | NAD + 3-Hydroxy-OPC8-CoA ⇌ H+ + NADH + 3-Oxo-OPC8-CoA | cytosol | 1.1.1.35 | NC_012781_1_637 | -
rxn07685 | Acetyl-CoA + OPC4-CoA ⇌ CoA + 3-Oxo-OPC6-CoA | cytosol | 2.3.1.16, 2.3.1.9 | NC_012781_1_636 | -
rxn07684 | NAD + 3-Hydroxy-OPC6-CoA ⇌ H+ + NADH + 3-Oxo-OPC6-CoA | cytosol | 1.1.1.35 | NC_012781_1_637 | -
rxn07689 | Acetyl-CoA + (+)-7-Isojasmonic acid CoA ⇌ CoA + 3-Oxo-OPC4-CoA | cytosol | 2.3.1.16, 2.3.1.9 | NC_012781_1_636 | -
rxn07688 | NAD + 3-Hydroxy-OPC4-CoA ⇌ H+ + NADH + 3-Oxo-OPC4-CoA | cytosol | 1.1.1.35 | NC_012781_1_637 | -
rxn07727 | Acetyl-CoA + (4Z,7Z,10Z,13Z,16Z,19Z)-Docosahexaenoyl-CoA ⇌ CoA + (6Z,9Z,12Z,15Z,18Z,21Z)-3-Oxotetracosahexa-6,9,12,15,18,21-enoyl-CoA | cytosol | 2.3.1.16, 2.3.1.9 | NC_012781_1_636 | -
rxn07743 | Acetyl-CoA + (4Z,7Z,10Z,13Z,16Z)-Docosapentaenoyl-CoA ⇌ CoA + (6Z,9Z,12Z,15Z,18Z)-3-Oxotetracosapenta-6,9,12,15,18-enoyl-CoA | cytosol | 2.3.1.16, 2.3.1.9 | NC_012781_1_636 | -
7-methyl-3-oxo-6-octenoyl-CoA:acetyl-CoA C-acyltransferase | CoA + 7-Methyl-3-oxo-6-octenoyl-CoA ⇌ Acetyl-CoA + 5-Methylhex-4-enoyl-CoA | cytosol | 2.3.1.16, 2.3.1.9 | NC_012781_1_636 | -
3-methylcrotonyl-CoA:acetyl-CoA C-acyltransferase | CoA + 5-Methyl-3-oxo-4-hexenoyl-CoA ⇌ H+ + Acetyl-CoA + Dimethylacryloyl-CoA | cytosol | 2.3.1.16, 2.3.1.9 | NC_012781_1_636 | -
3-Hydroxyisopentyl-CoA hydro-lyase | 3-Hydroxyisovaleryl-CoA ⇌ H2O + H+ + Dimethylacryloyl-CoA | cytosol | 4.2.1.17 | NC_012781_1_876 | -
(S)-3-Hydroxybutanoyl-CoA:NAD+ oxidoreductase | NAD + (S)-3-Hydroxybutyryl-CoA ⇌ H+ + NADH + Acetoacetyl-CoA | cytosol | 1.1.1.35 | NC_012781_1_637 | -
3-Hydroxypropionyl-CoA hydro-lyase | 3-Hydroxypropanoyl-CoA ⇌ H2O + Acrylyl-CoA | cytosol | 4.2.1.116 | NC_012781_1_876 | -
(S)-3-Hydroxydodecanoyl-CoA hydro-lyase | (S)-3-Hydroxydodecanoyl-CoA ⇌ H2O + (2E)-Dodecenoyl-CoA | cytosol | 4.2.1.74 | NC_012781_1_876 | -
(2S,3S)-3-Hydroxy-2-methylbutanoyl-CoA hydro-liase | 2-methyl-3-hydroxy-butyryl-CoA ⇌ H2O + Tiglyl-CoA | cytosol | 4.2.1.150 | NC_012781_1_876 | -
Enoyl-CoA-hydratase-1 | H2O + H+ + Tiglyl-CoA ⇌ 3-Hydroxy-2-methyl-butyryl-CoA | cytosol | 4.2.1.17 | NC_012781_1_876 | -
(S)-3-Hydroxyisobutyryl-CoA hydro-lyase | H2O + Methacrylyl-CoA ⇌ (S)-3-Hydroxyisobutyryl-CoA | cytosol | 4.2.1.150 | NC_012781_1_876 | -
(S)-3-Hydroxyhexadecanoyl-CoA hydro-lyase | (S)-3-Hydroxyhexadecanoyl-CoA ⇌ H2O + (2E)-Hexadecenoyl-CoA | cytosol | 4.2.1.74 | NC_012781_1_876 | -
(S)-Hydroxydecanoyl-CoA hydro-lyase | (S)-Hydroxydecanoyl-CoA ⇌ H2O + (2E)-Decenoyl-CoA | cytosol | 4.2.1.74 | NC_012781_1_876 | -
(S)-Hydroxyoctanoyl-CoA hydro-lyase | (S)-Hydroxyoctanoyl-CoA ⇌ H2O + (2E)-Octenoyl-CoA | cytosol | 4.2.1.74 | NC_012781_1_876 | -
(S)-Hydroxyhexanoyl-CoA hydro-lyase | (S)-Hydroxyhexanoyl-CoA ⇌ H2O + (2E)-Hexenoyl-CoA | cytosol | 4.2.1.74 | NC_012781_1_876 | -
3alpha,7alpha,24-trihydroxy-5beta-cholestanoyl-CoA:NAD+ oxidoreductase | NAD + 3alpha,7alpha,24-Trihydroxy-5beta-cholestanoyl-CoA ⇌ H+ + NADH + 3alpha,7alpha-Dihydroxy-5beta-24-oxocholestanoyl-CoA | cytosol | 1.1.1.35 | NC_012781_1_637 | -
acetyl-CoA C-acyltransferase, putative / 3-ketoacyl-CoA thiolase, putative | CoA + 3alpha,7alpha-Dihydroxy-5beta-24-oxocholestanoyl-CoA → Propionyl-CoA + Chenodeoxyglycocholoyl-CoA | cytosol | 2.3.1.16, 2.3.1.9 | NC_012781_1_636 | -
3alpha,7alpha,12alpha,24-tetrahydroxy-5beta-cholestanoyl-CoA:NAD+ oxidoreductase | NAD + 3alpha,7alpha,12alpha,24-Tetrahydroxy-5beta-cholestanoyl-CoA ⇌ H+ + NADH + 3alpha,7alpha,12alpha-Trihydroxy-5beta-24-oxocholestanoyl-CoA | cytosol | 1.1.1.35 | NC_012781_1_637 | -
3alpha,7alpha,12alpha,24-tetrahydroxy-5beta-cholestanoyl-CoA:NAD+ oxidoreductase | NAD + (24R,25R)-3alpha,7alpha,12alpha,24-Tetrahydroxy-5beta-cholestan-26- oyl-CoA ⇌ H+ + NADH + 3alpha,7alpha,12alpha-Trihydroxy-5beta-24-oxocholestanoyl-CoA | cytosol | 1.1.1.35 | NC_012781_1_637 | -
(3S)-3-Hydroxyacyl-CoA:NAD+ oxidoreductase | NAD + (Hydroxymethylphenyl)succinyl-CoA ⇌ H+ + NADH + Benzoylsuccinyl-CoA | cytosol | 1.1.1.35 | NC_012781_1_637 | -
cis-2-Methyl-5-isopropylhexa-2,5-dienoyl-CoA hydro-lyase | H2O + cis-2-Methyl-5-isopropylhexa-2,5-dienoyl-CoA ⇌ 3-Hydroxy-2,6-dimethyl-5-methylene-heptanoyl-CoA | cytosol | 4.2.1.17 | NC_012781_1_876 | -
trans-2-Methyl-5-isopropylhexa-2,5-dienoyl-CoA hydro-lyase | H2O + trans-2-Methyl-5-isopropylhexa-2,5-dienoyl-CoA ⇌ 3-Hydroxy-2,6-dimethyl-5-methylene-heptanoyl-CoA | cytosol | 4.2.1.17 | NC_012781_1_876 | -
(S)-3-hydroxyacyl-CoA:NAD+ oxidoreductase | H+ + NADH + 3-Oxoadipyl-CoA → NAD + (3S)-3-Hydroxyadipyl-CoA | cytosol | 1.1.1.35 | NC_012781_1_637 | -
(3S)-3-hydroxyacyl-CoA hydro-lyase | H2O + 5-Carboxy-2-pentenoyl-CoA ⇌ H+ + (3S)-3-Hydroxyadipyl-CoA | cytosol | 4.2.1.17 | NC_012781_1_876 | -
(3S)-3-Hydroxyacyl-CoA hydro-lyase | (S)-3-Hydroxyacyl-CoA ⇌ H2O + trans-2-Enoyl-CoA | cytosol | 4.2.1.74 | NC_012781_1_876 | -
(3R)-3-Hydroxyacyl-CoA hydro-lyase | (R)-3-Hydroxyacyl-CoA ⇌ H2O + cis-2,3-Dehydroacyl-CoA | cytosol | 4.2.1.17 | NC_012781_1_876 | -
rxn07679 | 3-Hydroxy-OPC8-CoA ⇌ H2O + trans-2-Enoyl-OPC8-CoA | cytosol | 4.2.1.74 | NC_012781_1_876 | -
rxn07683 | 3-Hydroxy-OPC6-CoA ⇌ H2O + trans-2-Enoyl-OPC6-CoA | cytosol | 4.2.1.74 | NC_012781_1_876 | -
rxn07687 | 3-Hydroxy-OPC4-CoA ⇌ H2O + trans-2-Enoyl-OPC4-CoA | cytosol | 4.2.1.74 | NC_012781_1_876 | -
3-hydroxy-5-methylhex-4-enoyl-CoA hydro-lyase | H2O + (2E)-5-Methylhexa-2,4-dienoyl-CoA ⇌ 3-Hydroxy-5-methylhex-4-enoyl-CoA | cytosol | 4.2.1.17 | NC_012781_1_876 | -
3-hydroxy-5-methylhex-4-enoyl-CoA:NAD+ oxidoreductase | NAD + 3-Hydroxy-5-methylhex-4-enoyl-CoA ⇌ H+ + NADH + 5-Methyl-3-oxo-4-hexenoyl-CoA | cytosol | 1.1.1.35 | NC_012781_1_637 | -
3-hydroxyacyl-CoA dehydratase (3-hydroxyoctadecanoyl-CoA) | (S)-3-Hydroxyoctadecanoyl-CoA ⇌ H2O + (2E)-Octadecenoyl-CoA | cytosol | 4.2.1.17 | NC_012781_1_876 | -
3-hydroxyacyl-CoA dehydrogenase (3-oxooctadecanoyl-CoA) | NAD + (S)-3-Hydroxyoctadecanoyl-CoA → H+ + NADH + 3-Oxostearoyl-CoA | cytosol | 1.1.1.35 | NC_012781_1_637 | -
3-ketoacyl-CoA thiolase | CoA + 3-Oxostearoyl-CoA → H+ + Acetyl-CoA + Palmitoyl-CoA | cytosol | 2.3.1.16, 2.3.1.9 | NC_012781_1_636 | -
Enoyl-CoA hydratase | H2O + H+ + Methacrylyl-CoA ⇌ 3-Hydroxyisobutyryl-CoA | cytosol | 4.2.1.17 | NC_012781_1_876 | -
3-Hydroxy-2-methylpropanoate:NAD+ oxidoreductase | NAD + (2R)-3-hydroxy-2-methylpropanoate ⇌ H+ + NADH + (2S)-2-methyl-3-oxopropanoate | cytosol | 1.1.1.35 | NC_012781_1_637 | -

Genes: NC_012781_1_636, NC_012781_1_637, NC_012781_1_876